Carbon fixation in photosynthetic organisms - Actinoplanes sp. L3-i22
KEGG pathway actl00710
Organism: Actinoplanes sp. L3-i22 (Prokaryotes > Bacteria > Actinomycetota > Actinoplanes)
Projected from a reference pathway through KEGG orthologs, so not all of it need apply to this organism.
Only part of this genome's gene assignments is listed here.
Class: Metabolism > Energy metabolism

CAM (Crassulacean acid metabolism), dark (module M00168, complete in this genome):
1. Phosphoenolpyruvate + CO2 => Oxaloacetate. Orthophosphate + Oxaloacetate <=> H2O + Phosphoenolpyruvate + CO2 (R00345, EC 4.1.1.31). Catalysed by phosphoenolpyruvate carboxylase: ppc (L3i22_007820).
2. Oxaloacetate => (S)-Malate. (S)-Malate + NAD+ <=> Oxaloacetate + NADH + H+ (R00342, EC 1.1.1.37). Catalysed by malate dehydrogenase: mdh (L3i22_026000).

Reductive pentose phosphate cycle (Calvin cycle) (module M00165, partly present):
1. CO2 + D-Ribulose 1,5-bisphosphate => 3-Phospho-D-glycerate. Reaction R00024.
2. 3-Phospho-D-glycerate => 3-Phospho-D-glyceroyl phosphate. ATP + 3-Phospho-D-glycerate <=> ADP + 3-Phospho-D-glyceroyl phosphate (R01512, EC 2.7.2.3). Catalysed by phosphoglycerate kinase: pgk (L3i22_018140).
3. 3-Phospho-D-glyceroyl phosphate => D-Glyceraldehyde 3-phosphate. D-Glyceraldehyde 3-phosphate + Orthophosphate + NAD+ <=> 3-Phospho-D-glyceroyl phosphate + NADH + H+ (R01061, EC 1.2.1.12). Catalysed by glyceraldehyde 3-phosphate dehydrogenase (phosphorylating): L3i22_014870, gapA (L3i22_018130), L3i22_045830, L3i22_076910.
4. D-Glyceraldehyde 3-phosphate <=> Glycerone phosphate (R01015, EC 5.3.1.1). Catalysed by triosephosphate isomerase (TIM): tpiA (L3i22_018150).
5. D-Glyceraldehyde 3-phosphate + Glycerone phosphate => D-Fructose 1,6-bisphosphate. D-Fructose 1,6-bisphosphate <=> Glycerone phosphate + D-Glyceraldehyde 3-phosphate (R01068, EC 4.1.2.13). Catalysed by fructose-bisphosphate aldolase, class II: fba (L3i22_001040), L3i22_070490; fructose-bisphosphate aldolase, class I: L3i22_045390.
6. D-Fructose 1,6-bisphosphate => D-Fructose 6-phosphate. D-Fructose 1,6-bisphosphate + H2O <=> D-Fructose 6-phosphate + Orthophosphate (R00762, EC 3.1.3.11). Catalysed by fructose-1,6-bisphosphatase II: glpX (L3i22_100350).
7. D-Fructose 6-phosphate + D-Glyceraldehyde 3-phosphate <=> D-Erythrose 4-phosphate + D-Xylulose 5-phosphate (R01067, EC 2.2.1.1). Catalysed by transketolase: tktA (L3i22_018250), L3i22_106140, L3i22_106150.
8. D-Erythrose 4-phosphate + Glycerone phosphate => Sedoheptulose 1,7-bisphosphate. Sedoheptulose 1,7-bisphosphate <=> Glycerone phosphate + D-Erythrose 4-phosphate (R01829, EC 4.1.2.13). Catalysed by fructose-bisphosphate aldolase, class II: fba, L3i22_070490; fructose-bisphosphate aldolase, class I: L3i22_045390.
9. From the product of step 7: D-Erythrose 4-phosphate + D-Fructose 6-phosphate => Sedoheptulose 7-phosphate + D-Glyceraldehyde 3-phosphate. Sedoheptulose 7-phosphate + D-Glyceraldehyde 3-phosphate <=> D-Erythrose 4-phosphate + D-Fructose 6-phosphate (R08575, EC 2.2.1.2). Catalysed by transaldolase: tal2 (L3i22_018240).
10. From the product of step 8: Sedoheptulose 1,7-bisphosphate => Sedoheptulose 7-phosphate. Reaction R01845.
11. Sedoheptulose 7-phosphate + D-Glyceraldehyde 3-phosphate <=> D-Ribose 5-phosphate + D-Xylulose 5-phosphate (R01641, EC 2.2.1.1). Catalysed by transketolase: tktA, L3i22_106140, L3i22_106150.
12. D-Ribose 5-phosphate <=> D-Ribulose 5-phosphate (R01056, EC 5.3.1.6). Catalysed by ribose 5-phosphate isomerase A: L3i22_012220.
13. From the product of step 11: D-Xylulose 5-phosphate => D-Ribulose 5-phosphate. D-Ribulose 5-phosphate <=> D-Xylulose 5-phosphate (R01529, EC 5.1.3.1). Catalysed by ribulose-phosphate 3-epimerase: rpe (L3i22_087370).
14. D-Ribulose 5-phosphate => D-Ribulose 1,5-bisphosphate. Reaction R01523.

Further reactions:
* Pyruvate => Phosphoenolpyruvate. ATP + Pyruvate + Orthophosphate <=> AMP + Phosphoenolpyruvate + Diphosphate (R00206, EC 2.7.9.1). Catalysed by pyruvate, orthophosphate dikinase: L3i22_028430, L3i22_050820.

Modules complete in this genome:
* CAM (Crassulacean acid metabolism), dark (M00168)
